AGORA2 Salmonella enterica subsp enterica serovar Enteritidis str 78 1757: Tyrosine metabolism
Organism: Salmonella enterica subsp enterica serovar Enteritidis str 78 1757
14 reactions and 17 genes.

1. 3-Hydroxyphenylacetate,NADH:oxygen oxidoreductase (3-hydroxylating) (3HPHACOX), EC 1.14.13.3
   3-Hydroxyphenylacetate + H+ + NADH + O2 → (3,4-dihydroxyphenyl)acetate + H2O + NAD+  (cytosol)
   Genes: SEEE1757_RS33150
   MetaNetX MNXR15304

2. 3,4-dihydroxyphenylacetate 2,3-dioxygenase (DHPDO), EC 1.13.11.15
   (3,4-dihydroxyphenyl)acetate + O2 → 5-Carboxymethyl-2-hydroxymuconate semialdehyde + H+  (cytosol)
   Genes: SEEE1757_RS33170
   MetaNetX MNXR56777

3. 4 carboxy 2 hydroxymuconate 6 semialdehyde dehydrogenase (4C2HM6SADH), EC 1.1.1.312
   5-Carboxymethyl-2-hydroxymuconate semialdehyde + H2O + NAD+ → 5-Carboxymethyl-2-hydroxymuconate + 2 H+ + NADH  (cytosol)
   Genes: SEEE1757_RS33165
   MetaNetX MNXR56603

4. 5 carboxymethyl 2 hydroxymuconate delta isomerase (5CM2HMUDI), EC 5.3.3.10
   5-Carboxymethyl-2-hydroxymuconate ⇌ 5-Carboxy-2-oxohept-3-enedioate  (cytosol)
   Genes: SEEE1757_RS33175
   MetaNetX MNXR81415

5. 5 carboxy 2 oxohept 3 enedioate decarboxylation (5C2O3EDDC), EC 4.1.1.68
   5-Carboxy-2-oxohept-3-enedioate + H+ → 2-Hydroxyhepta-2-4-dienedioate + CO2  (cytosol)
   Genes: SEEE1757_RS33160
   MetaNetX MNXR85217

6. 2-hydroxyhepta-2,4-diene-1,7-dioate isomerase (HHDDI), EC 4.1.1.68
   2-Hydroxyhepta-2-4-dienedioate ⇌ 2-Oxohept-3-ene-1,7-dioate  (cytosol)
   Genes: SEEE1757_RS33160
   MetaNetX MNXR85184

7. 2-oxo-hept-3-ene-1,7-dioate hydratase (OHEDH), EC 4.2.1.-
   2-Oxohept-3-ene-1,7-dioate + H2O → 2,4-Dihydroxyhept-2-enedioate  (cytosol)
   Genes: SEEE1757_RS33180
   MetaNetX MNXR83522

8. 2,4-dihydroxyhept-2-ene-1,7-dioic acid aldolase (DHEDAA), EC 4.1.2.52
   2,4-Dihydroxyhept-2-enedioate → Pyruvate + Succinic semialdehyde  (cytosol)
   Genes: SEEE1757_RS33185
   MetaNetX MNXR59271

9. 4-hydroxyphenylacetate,nadh[c]:oxygen oxidoreductase (3-hydroxylating) (4HP34DHPD), EC 1.14.13.3
   4-hydroxyphenylacetate + H+ + NADH + O2 → (3,4-dihydroxyphenyl)acetate + H2O + NAD+  (cytosol)
   Genes: SEEE1757_RS33150
   MetaNetX MNXR72011

10. Arogenate dehydrogenase (NAD+) (L_AROND), EC 1.3.1.43
   L-Arogenate + NAD+ ⇌ CO2 + NADH + L-tyrosine  (cytosol)
   Genes: 926036.3.3764_10_23.peg
   MetaNetX MNXR7251

11. 2-iminoacetate synthase (2IMZS)
   S-Adenosyl-L-methionine + NADPH + L-tyrosine ⇌ 5-Deoxyadenosine + H+ + Iminoglycine + L-methionine + NADP+ + p-Cresol  (cytosol)
   Genes: 926036.3.3308.peg

12. Tyrosine Transaminase (TYRTA), EC 2.6.1.1, 2.6.1.5, 2.6.1.57, 2.6.1.9
   2-Oxoglutarate + L-tyrosine ⇌ 3-(4-hydroxyphenyl)pyruvate + L-glutamate  (cytosol)
   Genes: 926036.3.185_21.peg or 926036.3.1925_21.peg or 926036.3.2520_21.peg or 926036.3.2564_21.peg or 926036.3.3116_20.peg or 926036.3.3656_21.peg or 926036.3.948_16.peg
   KEGG R00734; MetaNetX MNXR105000

13. prephenate dehydrogenase (PPND), EC 1.3.1.12
   NAD+ + Prephenate → 3-(4-hydroxyphenyl)pyruvate + CO2 + NADH  (cytosol)
   Genes: 926036.3.3764_10_23.peg
   MetaNetX MNXR4402

14. PrephenateNADP+ oxidoreductase(decarboxylating) (PPND2), EC 1.3.1.13
   NADP+ + Prephenate → 3-(4-hydroxyphenyl)pyruvate + CO2 + NADPH  (cytosol)
   Genes: SEEE1757_RS41425
   MetaNetX MNXR4403